A KEGG organism pathway
Organism: Rhizobium sp. WYJ-E13 (Prokaryotes > Bacteria > Alphaproteobacteria > Rhizobium) (part 1 of 3)
Projected from a reference pathway through KEGG orthologs, so not all of it need apply to this organism.

[Reaction sequence 1]
(1) beta-D-Glucose 6-phosphate <=> D-Glucono-1,5-lactone 6-phosphate. beta-D-Glucose 6-phosphate + NADP+ <=> D-Glucono-1,5-lactone 6-phosphate + NADPH + H+ (R02736, EC 1.1.1.363, 1.1.1.49). Catalysed by glucose-6-phosphate 1-dehydrogenase: zwf (KQ933_01550), zwf (KQ933_03130). Alternatively: beta-D-Glucose 6-phosphate + NAD+ <=> D-Glucono-1,5-lactone 6-phosphate + NADH + H+ (R10907, EC 1.1.1.363). Catalysed by glucose-6-phosphate 1-dehydrogenase: zwf.
(2) D-Glucono-1,5-lactone 6-phosphate <=> 6-Phospho-D-gluconate. D-Glucono-1,5-lactone 6-phosphate + H2O <=> 6-Phospho-D-gluconate (R02035, EC 3.1.1.31). Catalysed by 6-phosphogluconolactonase: pgl (KQ933_01545).
(3) 6-Phospho-D-gluconate <=> D-Ribulose 5-phosphate. 6-Phospho-D-gluconate + NADP+ <=> D-Ribulose 5-phosphate + CO2 + NADPH + H+ (R01528, EC 1.1.1.44). Catalysed by 6-phosphogluconate dehydrogenase: gndA (KQ933_11785), gnd (KQ933_16130). Alternatively: 6-Phospho-D-gluconate + NAD+ <=> D-Ribulose 5-phosphate + CO2 + NADH + H+ (R10221, EC 1.1.1.343). Catalysed by 6-phosphogluconate dehydrogenase: gndA, gnd.
(4) D-Ribulose 5-phosphate <=> D-Xylulose 5-phosphate (R01529, EC 5.1.3.1). Catalysed by ribulose-phosphate 3-epimerase: rpe (KQ933_07870), KQ933_28550.
(5) From the product of step 3: D-Ribulose 5-phosphate <=> D-Ribose 5-phosphate. D-Ribose 5-phosphate <=> D-Ribulose 5-phosphate (R01056, EC 5.3.1.6). Catalysed by ribose 5-phosphate isomerase A: rpiA (KQ933_08390).
(6) D-Ribose 5-phosphate + D-Xylulose 5-phosphate <=> Sedoheptulose 7-phosphate + D-Glyceraldehyde 3-phosphate. Sedoheptulose 7-phosphate + D-Glyceraldehyde 3-phosphate <=> D-Ribose 5-phosphate + D-Xylulose 5-phosphate (R01641, EC 2.2.1.1). Catalysed by transketolase: tkt (KQ933_16190), KQ933_28195, KQ933_28200, tkt (KQ933_28770).
(7) Sedoheptulose 7-phosphate + D-Glyceraldehyde 3-phosphate <=> D-Erythrose 4-phosphate + D-Fructose 6-phosphate (R08575, EC 2.2.1.2). Catalysed by transaldolase: tal (KQ933_17195).
(8) D-Erythrose 4-phosphate + D-Xylulose 5-phosphate <=> D-Fructose 6-phosphate + D-Glyceraldehyde 3-phosphate. D-Fructose 6-phosphate + D-Glyceraldehyde 3-phosphate <=> D-Erythrose 4-phosphate + D-Xylulose 5-phosphate (R01067, EC 2.2.1.1). Catalysed by transketolase: tkt, KQ933_28195, KQ933_28200.
(9) D-Fructose 6-phosphate <=> alpha-D-Glucose 6-phosphate. alpha-D-Glucose 6-phosphate <=> D-Fructose 6-phosphate (R13199, EC 5.3.1.9). Catalysed by glucose-6-phosphate isomerase: pgi (KQ933_00545).
(10) alpha-D-Glucose 6-phosphate <=> beta-D-Glucose 6-phosphate (R02739, EC 5.3.1.9). Catalysed by glucose-6-phosphate isomerase: pgi.

[Reaction sequence 2]
(1) beta-D-Glucose 6-phosphate <=> D-Glucono-1,5-lactone 6-phosphate. Reaction R02736 (zwf), as in step 1 of reaction sequence 1.
(2) D-Glucono-1,5-lactone 6-phosphate <=> 6-Phospho-D-gluconate. Reaction R02035 (pgl), as in step 2 of reaction sequence 1.
(3) 6-Phospho-D-gluconate <=> 2-Dehydro-3-deoxy-6-phospho-D-gluconate. 6-Phospho-D-gluconate <=> 2-Dehydro-3-deoxy-6-phospho-D-gluconate + H2O (R02036, EC 4.2.1.12). Catalysed by phosphogluconate dehydratase: edd (KQ933_01540).
(4) 2-Dehydro-3-deoxy-6-phospho-D-gluconate <=> D-Glyceraldehyde 3-phosphate + Pyruvate (R05605, EC 4.1.2.14). Catalysed by 2-dehydro-3-deoxyphosphogluconate aldolase / (4S)-4-hydroxy-2-oxoglutarate aldolase: KQ933_16980.

[Reaction sequence 3]
(1) Nitrate <=> Nitrite. Nitrite + Acceptor + H2O <=> Nitrate + Reduced acceptor (R00798, EC 1.7.99.-). Catalysed by assimilatory nitrate reductase catalytic subunit: KQ933_24760.
(2) Nitrite <=> Ammonia. Ammonia + 3 NAD+ + 2 H2O <=> Nitrite + 3 NADH + 3 H+ (R00787, EC 1.7.1.4). Catalysed by nitrite reductase [NAD(P)H] small subunit: nirD (KQ933_24765); nitrite reductase [NAD(P)H] large subunit: nirB (KQ933_24770). Alternatively: Ammonia + 3 NADP+ + 2 H2O <=> Nitrite + 3 NADPH + 3 H+ (R00789, EC 1.7.1.4). Catalysed by nitrite reductase [NAD(P)H] small subunit: nirD; nitrite reductase [NAD(P)H] large subunit: nirB.

[Reaction sequence 4]
(1) Acetyl-CoA <=> Acetyl phosphate. Acetyl-CoA + Orthophosphate <=> CoA + Acetyl phosphate (R00230, EC 2.3.1.8). Catalysed by phosphate acetyltransferase: KQ933_09385.
(2) Acetyl phosphate <=> Acetate. ATP + Acetate <=> ADP + Acetyl phosphate (R00315, EC 2.7.2.1). Catalysed by acetate kinase: KQ933_09390, KQ933_15850.

[Reaction sequence 5]
(1) (S)-Malate <=> Pyruvate + CO2. (S)-Malate + NADP+ <=> Pyruvate + CO2 + NADPH + H+ (R00216, EC 1.1.1.40). Catalysed by malate dehydrogenase (oxaloacetate-decarboxylating)(NADP+): KQ933_00180, KQ933_08270.
(2) Pyruvate <=> Phosphoenolpyruvate. ATP + Pyruvate + Orthophosphate <=> AMP + Phosphoenolpyruvate + Diphosphate (R00206, EC 2.7.9.1). Catalysed by pyruvate, orthophosphate dikinase: ppdK (KQ933_02765).

[Reaction sequence 6 (genes listed for only part of it)]
(1) Acetyl-CoA <=> Pyruvate. Reaction R01196 or R10866. No gene is listed for this step.
(2) Pyruvate <=> Phosphoenolpyruvate. ATP + Pyruvate + H2O <=> AMP + Phosphoenolpyruvate + Orthophosphate (R00199, EC 2.7.9.2). Catalysed by pyruvate, water dikinase: ppsA (KQ933_29770). Alternatively: Reaction R00206 (ppdK), as in step 2 of reaction sequence 5.
(3) Phosphoenolpyruvate <=> Oxaloacetate. Reaction R00345. No gene is listed for this step.
Alternative to steps 2-3: Pyruvate <=> Oxaloacetate. ATP + Pyruvate + HCO3- <=> ADP + Orthophosphate + Oxaloacetate (R00344, EC 6.4.1.1). Catalysed by pyruvate carboxylase: pyc (KQ933_19115).
(4) Oxaloacetate <=> (S)-Malate. (S)-Malate + NAD+ <=> Oxaloacetate + NADH + H+ (R00342, EC 1.1.1.37). Catalysed by malate dehydrogenase: mdh (KQ933_18300).
(5) (S)-Malate <=> Fumarate. (S)-Malate <=> Fumarate + H2O (R01082, EC 4.2.1.2). Catalysed by fumarate hydratase, class I: KQ933_08410; fumarate hydratase, class II: fumC (KQ933_08405), fumC (KQ933_31945).
(6) Fumarate <=> Succinate. Quinone + Succinate <=> Hydroquinone + Fumarate (R02164, EC 1.3.5.1). Catalysed by succinate dehydrogenase flavoprotein subunit: sdhA (KQ933_18325); succinate dehydrogenase iron-sulfur subunit: KQ933_18320; succinate dehydrogenase cytochrome b subunit: sdhC (KQ933_18335); succinate dehydrogenase membrane anchor subunit: sdhD (KQ933_18330).
(7) Succinate <=> Succinyl-CoA. ATP + Succinate + CoA <=> ADP + Orthophosphate + Succinyl-CoA (R00405, EC 6.2.1.5). Catalysed by succinyl-CoA synthetase alpha subunit: sucD (KQ933_18290); succinyl-CoA synthetase beta subunit: sucC (KQ933_18295).
(8) Succinyl-CoA <=> 2-Oxoglutarate. Reaction R01197. No gene is listed for this step.
(9) 2-Oxoglutarate <=> Isocitrate. Isocitrate + NADP+ <=> 2-Oxoglutarate + CO2 + NADPH + H+ (R00267, EC 1.1.1.42). Catalysed by isocitrate dehydrogenase: KQ933_08080.
(10) Isocitrate <=> cis-Aconitate. Isocitrate <=> cis-Aconitate + H2O (R01900, EC 4.2.1.3). Catalysed by aconitate hydratase A / 2-methylisocitrate dehydratase: acnA (KQ933_18550).
(11) cis-Aconitate <=> Citrate. Citrate <=> cis-Aconitate + H2O (R01325, EC 4.2.1.3). Catalysed by aconitate hydratase A / 2-methylisocitrate dehydratase: acnA.
(12) Citrate <=> (3S)-Citryl-CoA. Reaction R01322. No gene is listed for this step.
(13) (3S)-Citryl-CoA <=> Oxaloacetate + Acetyl-CoA. Reaction R00354. No gene is listed for this step.

[Reaction sequence 7 (genes listed for only part of it)]
(1) CO2 + D-Ribulose 1,5-bisphosphate <=> 3-Phospho-D-glycerate. Reaction R00024. No gene is listed for this step.
(2) 3-Phospho-D-glycerate <=> 3-Phospho-D-glyceroyl phosphate. ATP + 3-Phospho-D-glycerate <=> ADP + 3-Phospho-D-glyceroyl phosphate (R01512, EC 2.7.2.3). Catalysed by phosphoglycerate kinase: KQ933_16210.
(3) 3-Phospho-D-glyceroyl phosphate <=> D-Glyceraldehyde 3-phosphate. D-Glyceraldehyde 3-phosphate + Orthophosphate + NAD+ <=> 3-Phospho-D-glyceroyl phosphate + NADH + H+ (R01061, EC 1.2.1.12). Catalysed by glyceraldehyde 3-phosphate dehydrogenase (phosphorylating): gap (KQ933_16195).
(4) D-Glyceraldehyde 3-phosphate <=> Glycerone phosphate (R01015, EC 5.3.1.1). Catalysed by triosephosphate isomerase (TIM): tpiA (KQ933_07430), tpiA (KQ933_28170).
(5) D-Glyceraldehyde 3-phosphate + Glycerone phosphate <=> D-Fructose 1,6-bisphosphate. D-Fructose 1,6-bisphosphate <=> Glycerone phosphate + D-Glyceraldehyde 3-phosphate (R01068, EC 4.1.2.13). Catalysed by fructose-bisphosphate aldolase, class I: KQ933_16215; fructose-bisphosphate aldolase, class II: fba (KQ933_28285); fructose-bisphosphate aldolase, class I: KQ933_28505.
(6) D-Fructose 1,6-bisphosphate <=> D-Fructose 6-phosphate. Reaction R00762. No gene is listed for this step.
(7) D-Fructose 6-phosphate + D-Glyceraldehyde 3-phosphate <=> D-Erythrose 4-phosphate + D-Xylulose 5-phosphate. Reaction R01067 (tkt, KQ933_28195, KQ933_28200), as in step 8 of reaction sequence 1.
(8) D-Erythrose 4-phosphate + Glycerone phosphate <=> Sedoheptulose 1,7-bisphosphate. Sedoheptulose 1,7-bisphosphate <=> Glycerone phosphate + D-Erythrose 4-phosphate (R01829, EC 4.1.2.13). Catalysed by fructose-bisphosphate aldolase, class I: KQ933_16215; fructose-bisphosphate aldolase, class II: fba; fructose-bisphosphate aldolase, class I: KQ933_28505.
(9) From the product of step 7: D-Erythrose 4-phosphate + D-Fructose 6-phosphate <=> Sedoheptulose 7-phosphate + D-Glyceraldehyde 3-phosphate. Reaction R08575 (tal), as in step 7 of reaction sequence 1.
(10) From the product of step 8: Sedoheptulose 1,7-bisphosphate <=> Sedoheptulose 7-phosphate. Reaction R01845. No gene is listed for this step.
(11) Sedoheptulose 7-phosphate + D-Glyceraldehyde 3-phosphate <=> D-Ribose 5-phosphate + D-Xylulose 5-phosphate. Reaction R01641 (tkt, KQ933_28195, KQ933_28200), as in step 6 of reaction sequence 1.
(12) D-Ribose 5-phosphate <=> D-Ribulose 5-phosphate. Reaction R01056 (rpiA), as in step 5 of reaction sequence 1.
(13) From the product of step 11: D-Xylulose 5-phosphate <=> D-Ribulose 5-phosphate. Reaction R01529 (rpe, KQ933_28550), as in step 4 of reaction sequence 1.
(14) D-Ribulose 5-phosphate <=> D-Ribulose 1,5-bisphosphate. Reaction R01523. No gene is listed for this step.

[Reaction sequence 8 (genes listed for only part of it)]
(1) L-Lysine <=> 5-Aminopentanamide. Reaction R00449. No gene is listed for this step.
(2) 5-Aminopentanamide <=> 5-Aminopentanoate. Reaction R02273. No gene is listed for this step.
(3) 5-Aminopentanoate <=> 5-Oxopentanoate. 5-Aminopentanoate + 2-Oxoglutarate <=> 5-Oxopentanoate + L-Glutamate (R02274, EC 2.6.1.48). Catalysed by 4-aminobutyrate aminotransferase / (S)-3-amino-2-methylpropionate transaminase / 5-aminovalerate transaminase: KQ933_28355.
(4) 5-Oxopentanoate <=> Glutarate. 5-Oxopentanoate + NAD+ + H2O <=> Glutarate + NADH + H+ (R02401, EC 1.2.1.20). Catalysed by succinate-semialdehyde dehydrogenase / glutarate-semialdehyde dehydrogenase: KQ933_15240, KQ933_21910, KQ933_26885, KQ933_29445, KQ933_30470.
(5) Glutarate + 2-Oxoglutarate <=> (S)-2-Hydroxyglutarate + Succinate. Reaction R12216. No gene is listed for this step.
(6) (S)-2-Hydroxyglutarate <=> 2-Oxoglutarate. Reaction R12217. No gene is listed for this step.
(7) From the product of step 4: Glutarate <=> Glutaryl-CoA. Glutarate + Succinyl-CoA <=> Glutaryl-CoA + Succinate (R13035, EC 2.8.3.-). Catalysed by glutaryl-CoA transferase: KQ933_12820.
(8) Glutaryl-CoA <=> Crotonoyl-CoA. Glutaryl-CoA + Electron-transferring flavoprotein <=> Crotonoyl-CoA + Reduced electron-transferring flavoprotein + CO2 (R02488, EC 1.3.8.6). Catalysed by glutaryl-CoA dehydrogenase: KQ933_27315.
(9) Crotonoyl-CoA <=> (S)-3-Hydroxybutanoyl-CoA. (S)-3-Hydroxybutanoyl-CoA <=> Crotonoyl-CoA + H2O (R03026, EC 4.2.1.17). Catalysed by enoyl-CoA hydratase: KQ933_21530; 3-hydroxyacyl-CoA dehydrogenase / enoyl-CoA hydratase / 3-hydroxybutyryl-CoA epimerase: KQ933_00960.
(10) (S)-3-Hydroxybutanoyl-CoA <=> Acetoacetyl-CoA. (S)-3-Hydroxybutanoyl-CoA + NAD+ <=> Acetoacetyl-CoA + NADH + H+ (R01975, EC 1.1.1.35). Catalysed by 3-hydroxyacyl-CoA dehydrogenase / enoyl-CoA hydratase / 3-hydroxybutyryl-CoA epimerase: KQ933_00960.
(11) Acetoacetyl-CoA <=> Acetyl-CoA. 2 Acetyl-CoA <=> CoA + Acetoacetyl-CoA (R00238, EC 2.3.1.9). Catalysed by acetyl-CoA C-acetyltransferase: KQ933_00955, KQ933_19030, KQ933_24255, KQ933_33165.

[Reaction sequence 9 (genes listed for only part of it)]
(1) L-Aspartate <=> 4-Phospho-L-aspartate. ATP + L-Aspartate <=> ADP + 4-Phospho-L-aspartate (R00480, EC 2.7.2.4). Catalysed by aspartate kinase: KQ933_17635.
(2) 4-Phospho-L-aspartate <=> L-Aspartate 4-semialdehyde. L-Aspartate 4-semialdehyde + Orthophosphate + NADP+ <=> 4-Phospho-L-aspartate + NADPH + H+ (R02291, EC 1.2.1.11). Catalysed by aspartate-semialdehyde dehydrogenase: KQ933_19435.
(3) L-Aspartate 4-semialdehyde <=> L-2,4-Diaminobutanoate. Reaction R06977. No gene is listed for this step.
(4) L-2,4-Diaminobutanoate <=> N(gamma)-Acetyldiaminobutyrate. Reaction R06978. No gene is listed for this step.
(5) N(gamma)-Acetyldiaminobutyrate <=> Ectoine. N(gamma)-Acetyldiaminobutyrate <=> H2O + Ectoine (R06979, EC 4.2.1.108). Catalysed by L-ectoine synthase: KQ933_33075.

[Reaction sequence 10 (genes listed for only part of it)]
(1) Sulfate <=> Adenylyl sulfate. ATP + Sulfate <=> Diphosphate + Adenylyl sulfate (R00529, EC 2.7.7.4). Catalysed by sulfate adenylyltransferase subunit 1: cysN (KQ933_02860); sulfate adenylyltransferase subunit 2: cysD (KQ933_02865).
(2) Adenylyl sulfate <=> 3'-Phosphoadenylyl sulfate. Reaction R00509. No gene is listed for this step.
(3) 3'-Phosphoadenylyl sulfate <=> Sulfite. Thioredoxin + 3'-Phosphoadenylyl sulfate <=> Thioredoxin disulfide + Sulfite + Adenosine 3',5'-bisphosphate (R02021, EC 1.8.4.8). Catalysed by phosphoadenosine phosphosulfate reductase: KQ933_02870.
(4) Sulfite <=> Hydrogen sulfide. Hydrogen sulfide + 3 NADP+ + 3 H2O <=> Sulfite + 3 NADPH + 3 H+ (R00858, EC 1.8.1.2). Catalysed by sulfite reductase (NADPH) flavoprotein alpha-component: KQ933_01775; sulfite reductase (NADPH) hemoprotein beta-component: KQ933_06915.

[Reaction sequence 11 (genes listed for only part of it)]
(1) D-Galacturonate <=> D-Tagaturonate (R01983, EC 5.3.1.12). Catalysed by glucuronate isomerase: uxaC (KQ933_20075).
(2) D-Tagaturonate <=> D-Altronate. Reaction R02555. No gene is listed for this step.
(3) D-Altronate <=> 2-Dehydro-3-deoxy-D-gluconate. Reaction R01540. No gene is listed for this step.
(4) 2-Dehydro-3-deoxy-D-gluconate <=> 2-Dehydro-3-deoxy-6-phospho-D-gluconate. ATP + 2-Dehydro-3-deoxy-D-gluconate <=> ADP + 2-Dehydro-3-deoxy-6-phospho-D-gluconate (R01541, EC 2.7.1.45). Catalysed by 2-dehydro-3-deoxygluconokinase: KQ933_13960.
(5) 2-Dehydro-3-deoxy-6-phospho-D-gluconate <=> Pyruvate + D-Glyceraldehyde 3-phosphate. Reaction R05605 (KQ933_16980), as in step 4 of reaction sequence 2.

[Reaction sequence 12 (genes listed for only part of it)]
(1) Catechol <=> cis,cis-Muconate. Catechol + Oxygen <=> cis,cis-Muconate (R00817, EC 1.13.11.1). Catalysed by catechol 1,2-dioxygenase: KQ933_22435.
(2) cis,cis-Muconate <=> (S)-5-Oxo-2,5-dihydrofuran-2-acetate. Reaction R06989. No gene is listed for this step.
(3) (S)-5-Oxo-2,5-dihydrofuran-2-acetate <=> 2-Oxo-2,3-dihydrofuran-5-acetate. Reaction R06990. No gene is listed for this step.
(4) 2-Oxo-2,3-dihydrofuran-5-acetate <=> 3-Oxoadipate. 2-Oxo-2,3-dihydrofuran-5-acetate + H2O <=> 3-Oxoadipate (R02991, EC 3.1.1.24). Catalysed by 3-oxoadipate enol-lactonase: pcaD (KQ933_27785).

[Reaction sequence 13 (genes listed for only part of it)]
(1) Phthalate <=> cis-4,5-Dihydroxycyclohexa-1(6),2-diene-1,2-dicarboxylate. Phthalate + Oxygen + NADH + H+ <=> cis-4,5-Dihydroxycyclohexa-1(6),2-diene-1,2-dicarboxylate + NAD+ (R03630, EC 1.14.12.7). Catalysed by phthalate 4,5-dioxygenase: KQ933_32880, KQ933_33000; phthalate 4,5-dioxygenase reductase component: KQ933_33015.
(2) cis-4,5-Dihydroxycyclohexa-1(6),2-diene-1,2-dicarboxylate <=> 4,5-Dihydroxyphthalate. Reaction R05275. No gene is listed for this step.
(3) 4,5-Dihydroxyphthalate <=> 3,4-Dihydroxybenzoate. 4,5-Dihydroxyphthalate <=> 3,4-Dihydroxybenzoate + CO2 (R01635, EC 4.1.1.55). Catalysed by 4,5-dihydroxyphthalate decarboxylase: KQ933_32990.

[Further reactions]
Acetyl-CoA <=> Malonyl-CoA. ATP + Acetyl-CoA + HCO3- <=> ADP + Orthophosphate + Malonyl-CoA (R00742, EC 6.4.1.2). Catalysed by acetyl-CoA carboxylase, biotin carboxylase subunit: accC (KQ933_06340); acetyl-CoA carboxylase carboxyl transferase subunit alpha: KQ933_18005; acetyl-CoA carboxylase carboxyl transferase subunit beta: accD (KQ933_19680); acetyl-CoA carboxylase biotin carboxyl carrier protein: accB (KQ933_06345).
3-Hydroxypropionyl-CoA <=> Propenoyl-CoA. 3-Hydroxypropionyl-CoA <=> Propenoyl-CoA + H2O (R03045, EC 4.2.1.17). Catalysed by enoyl-CoA hydratase: KQ933_21530; 3-hydroxyacyl-CoA dehydrogenase / enoyl-CoA hydratase / 3-hydroxybutyryl-CoA epimerase: KQ933_00960.
Propenoyl-CoA <=> Propanoyl-CoA. Propanoyl-CoA + NADP+ <=> Propenoyl-CoA + NADPH + H+ (R00919, EC 1.3.1.-). Catalysed by acrylyl-CoA reductase (NADPH): KQ933_23325.
Propanoyl-CoA <=> (S)-Methylmalonyl-CoA. ATP + Propanoyl-CoA + HCO3- <=> ADP + Orthophosphate + (S)-Methylmalonyl-CoA (R01859, EC 6.4.1.3). Catalysed by propionyl-CoA carboxylase alpha subunit: KQ933_07660; propionyl-CoA carboxylase beta subunit: KQ933_07690.
(S)-Methylmalonyl-CoA <=> (R)-Methylmalonyl-CoA. (R)-Methylmalonyl-CoA <=> (S)-Methylmalonyl-CoA (R02765, EC 5.1.99.1). Catalysed by methylmalonyl-CoA/ethylmalonyl-CoA epimerase: mce (KQ933_05245).
(R)-Methylmalonyl-CoA <=> Succinyl-CoA (R00833, EC 5.4.99.2). Catalysed by methylmalonyl-CoA mutase: scpA (KQ933_24355).
Catechol <=> 2-Hydroxymuconate semialdehyde. Catechol + Oxygen <=> 2-Hydroxymuconate semialdehyde (R00816, EC 1.13.11.2). Catalysed by catechol 2,3-dioxygenase: KQ933_03430.
2-Hydroxymuconate <=> gamma-Oxalocrotonate (R03966, EC 5.3.2.6). Catalysed by 4-oxalocrotonate tautomerase: KQ933_02325, KQ933_15540, KQ933_32040.
4-Methylcatechol <=> 2-Hydroxy-5-methyl-cis,cis-muconic semialdehyde. 4-Methylcatechol + Oxygen <=> 2-Hydroxy-5-methyl-cis,cis-muconic semialdehyde (R05295, EC 1.13.11.2). Catalysed by catechol 2,3-dioxygenase: KQ933_03430.
2-Hydroxy-5-methyl-cis,cis-muconate <=> 2-Oxo-5-methyl-cis-muconate (R05389, EC 5.3.2.6). Catalysed by 4-oxalocrotonate tautomerase: KQ933_02325, KQ933_15540, KQ933_32040.
Acetoacetyl-CoA <=> (R)-3-Hydroxybutanoyl-CoA. (R)-3-Hydroxybutanoyl-CoA + NADP+ <=> Acetoacetyl-CoA + NADPH + H+ (R01977, EC 1.1.1.36). Catalysed by acetoacetyl-CoA reductase: KQ933_19025.
(2S)-Ethylmalonyl-CoA <=> (2R)-Ethylmalonyl-CoA (R09979, EC 5.1.99.1). Catalysed by methylmalonyl-CoA/ethylmalonyl-CoA epimerase: mce.
Oxaloacetate + Acetyl-CoA <=> Citrate. Citrate + CoA <=> Acetyl-CoA + H2O + Oxaloacetate (R00351, EC 2.3.3.1). Catalysed by citrate synthase: gltA (KQ933_06740), KQ933_07410, KQ933_07415.
Isocitrate <=> Oxalosuccinate. Isocitrate + NADP+ <=> Oxalosuccinate + NADPH + H+ (R01899, EC 1.1.1.42). Catalysed by isocitrate dehydrogenase: KQ933_08080.
Oxalosuccinate <=> 2-Oxoglutarate. Oxalosuccinate <=> 2-Oxoglutarate + CO2 (R00268, EC 1.1.1.42). Catalysed by isocitrate dehydrogenase: KQ933_08080.
2-Oxoglutarate <=> L-Glutamate. L-Glutamate + NADP+ + H2O <=> 2-Oxoglutarate + Ammonia + NADPH + H+ (R00248, EC 1.4.1.13). Catalysed by glutamate synthase (NADPH) large chain: gltB (KQ933_16610); glutamate synthase (NADPH) small chain: KQ933_16605.
D-Lysine <=> 6-Amino-2-oxohexanoate (R13034). Catalysed by D-lysine oxidase: KQ933_01725.
L-Pipecolate <=> (S)-2,3,4,5-Tetrahydropyridine-2-carboxylate. (S)-2,3,4,5-Tetrahydropyridine-2-carboxylate <=> L-Pipecolate (R08414). Catalysed by L-pipecolate oxidase: KQ933_18835.
L-2-Aminoadipate 6-semialdehyde <=> L-2-Aminoadipate (R13037). Catalysed by L-aminoadipate-semialdehyde dehydrogenase: KQ933_18830.
2-Oxoadipate <=> (R)-2-Hydroxyglutarate. 2-Oxoadipate + Oxygen <=> (R)-2-Hydroxyglutarate + CO2 (R13011, EC 1.13.11.93). Catalysed by 2-oxoadipate dioxygenase/decarboxylase: KQ933_18840.
Glycine <=> L-Serine. 5,10-Methylenetetrahydrofolate + Glycine + H2O <=> Tetrahydrofolate + L-Serine (R00945, EC 2.1.2.1). Catalysed by glycine hydroxymethyltransferase: KQ933_04810.
Hydroxypyruvate <=> D-Glycerate. D-Glycerate + NAD+ <=> Hydroxypyruvate + NADH + H+ (R01388, EC 1.1.1.26, 1.1.1.81). Catalysed by glyoxylate reductase: KQ933_20310; glyoxylate/hydroxypyruvate reductase: KQ933_20535, KQ933_30455.
D-Glycerate <=> 2-Phospho-D-glycerate. D-Glycerate + ATP <=> 2-Phospho-D-glycerate + ADP (R08572, EC 2.7.1.165). Catalysed by glycerate 2-kinase: KQ933_28015.
2-Phospho-D-glycerate <=> Phosphoenolpyruvate. 2-Phospho-D-glycerate <=> Phosphoenolpyruvate + H2O (R00658, EC 4.2.1.11). Catalysed by enolase 1/2/3: eno (KQ933_06765).
trans-Cinnamate <=> cis-3-(3-Carboxyethenyl)-3,5-cyclohexadiene-1,2-diol. trans-Cinnamate + Oxygen + NADH + H+ <=> cis-3-(3-Carboxyethenyl)-3,5-cyclohexadiene-1,2-diol + NAD+ (R06783, EC 1.14.12.19). Catalysed by 3-phenylpropionate/trans-cinnamate dioxygenase ferredoxin reductase component: KQ933_04170.
p-Tolualdehyde <=> Toluate. p-Tolualdehyde + NADP+ + H2O <=> Toluate + NADPH + H+ (R05289, EC 1.2.1.28). Catalysed by benzaldehyde dehydrogenase (NAD): KQ933_32350.
2-Methylbenzaldehyde <=> o-Toluate. 2-Methylbenzaldehyde + NADP+ + H2O <=> o-Toluate + NADPH + H+ (R05663, EC 1.2.1.28). Catalysed by benzaldehyde dehydrogenase (NAD): KQ933_32350.
3-Methylbenzaldehyde <=> m-Methylbenzoate. 3-Methylbenzaldehyde + NADP+ + H2O <=> m-Methylbenzoate + NADPH + H+ (R05664, EC 1.2.1.28). Catalysed by benzaldehyde dehydrogenase (NAD): KQ933_32350.
5-Carboxy-2-pentenoyl-CoA <=> (3S)-3-Hydroxyadipyl-CoA. 5-Carboxy-2-pentenoyl-CoA + H2O <=> (3S)-3-Hydroxyadipyl-CoA (R06942, EC 4.2.1.17). Catalysed by enoyl-CoA hydratase: KQ933_21530; 3-hydroxyacyl-CoA dehydrogenase / enoyl-CoA hydratase / 3-hydroxybutyryl-CoA epimerase: KQ933_00960.
(3S)-3-Hydroxyadipyl-CoA <=> 3-Oxoadipyl-CoA. (3S)-3-Hydroxyadipyl-CoA + NAD+ <=> 3-Oxoadipyl-CoA + NADH + H+ (R06941, EC 1.1.1.157, 1.1.1.35). Catalysed by 3-hydroxybutyryl-CoA dehydrogenase: KQ933_17820; 3-hydroxyacyl-CoA dehydrogenase / enoyl-CoA hydratase / 3-hydroxybutyryl-CoA epimerase: KQ933_00960.
3-Oxoadipyl-CoA <=> Succinyl-CoA. Succinyl-CoA + Acetyl-CoA <=> CoA + 3-Oxoadipyl-CoA (R00829, EC 2.3.1.174). Catalysed by 3-oxoadipyl-CoA thiolase: pcaF (KQ933_27725).
Acetate <=> Acetyl-CoA. ATP + Acetate + CoA <=> AMP + Diphosphate + Acetyl-CoA (R00235, EC 6.2.1.1). Catalysed by acetyl-CoA synthetase: KQ933_17720, acs (KQ933_19495).
Formate + Tetrahydrofolate <=> 10-Formyltetrahydrofolate. Tetrahydrofolate + Formate + ATP <=> ADP + Orthophosphate + 10-Formyltetrahydrofolate (R00943, EC 6.3.4.3). Catalysed by formate--tetrahydrofolate ligase: KQ933_13825.
10-Formyltetrahydrofolate <=> 5,10-Methenyltetrahydrofolate. 5,10-Methenyltetrahydrofolate + H2O <=> 10-Formyltetrahydrofolate + H+ (R01655, EC 3.5.4.9). Catalysed by methylenetetrahydrofolate dehydrogenase (NADP+) / methenyltetrahydrofolate cyclohydrolase: folD (KQ933_01500), folD (KQ933_29520).
5,10-Methenyltetrahydrofolate <=> 5,10-Methylenetetrahydrofolate. 5,10-Methylenetetrahydrofolate + NADP+ <=> 5,10-Methenyltetrahydrofolate + NADPH (R01220, EC 1.5.1.5). Catalysed by methylenetetrahydrofolate dehydrogenase (NADP+) / methenyltetrahydrofolate cyclohydrolase: folD.
5,10-Methylenetetrahydrofolate <=> 5-Methyltetrahydrofolate. 5-Methyltetrahydrofolate + NAD+ <=> 5,10-Methylenetetrahydrofolate + NADH + H+ (R07168, EC 1.5.1.54). Catalysed by methylenetetrahydrofolate reductase (NADH): metF (KQ933_12790), KQ933_15400.
5-Aminopentanal <=> 5-Aminopentanoate. 5-Aminopentanal + NAD+ + H2O <=> 5-Aminopentanoate + NADH + H+ (R12215, EC 1.2.1.19). Catalysed by aminobutyraldehyde dehydrogenase: KQ933_17165.
(2R)-3-Sulfolactate <=> 3-Sulfopyruvate. (2R)-3-Sulfolactate + NAD+ <=> 3-Sulfopyruvate + NADH + H+ (R07136, EC 1.1.1.37). Catalysed by malate dehydrogenase: mdh.
D-Galactonate <=> 2-Dehydro-3-deoxy-D-galactonate. D-Galactonate <=> 2-Dehydro-3-deoxy-D-galactonate + H2O (R03033, EC 4.2.1.6). Catalysed by galactonate dehydratase: dgoD (KQ933_17320), dgoD (KQ933_23790), KQ933_26030.

Name of this pathway: Microbial metabolism in diverse environments - Rhizobium sp. WYJ-E13
KEGG pathway rhiw01120
Class: Pathway map
